AGORA2 Klebsiella pneumoniae subsp pneumoniae Ecl8, a genome-scale metabolic model of Klebsiella pneumoniae subsp pneumoniae Ecl8: subsystems with one or two reactions
Reactions are grouped by the subsystem they have in other AGORA2 strains.

1. 10-deoxymethymycin,reduced ferredoxin:oxygen oxidoreductase (methymycin-forming)
   10-Deoxymethymycin + H+ + NADPH + O2 => H2O + Methymycin + NADP+  (cytoplasm)
   Genes: WP_004146953.1
2. 10-deoxymethymycin,reduced ferredoxin:oxygen oxidoreductase (neomethymycin-forming)
   10-Deoxymethymycin + H+ + NADPH + O2 => H2O + NADP+ + Neomethymycin  (cytoplasm)
   Genes: WP_004146953.1
Subsystem: Biosynthesis of 12-, 14- and 16-membered macrolides

1. Salicylate hydroxylase (EC 1.14.13.1)
   1-Hydroxy-2-naphthoate + 2 H+ + NADH + O2 => 1,2-Naphthalenediol + CO2 + H2O + NAD+  (cytoplasm)
   Genes: BN373_RS13530
2. salicylate,NADH:oxygen oxidoreductase (1-hydroxylating, decarboxylating), EC 1.14.13.1
   H+ + NADH + O2 + Salicylic acid, o-Hydroxybenzoic acid => Catechol + CO2 + H2O + NAD+  (cytoplasm)
   Genes: BN373_RS13530
Subsystem: Polycyclic aromatic hydrocarbon degradation

1. (3S)-3-Hydroxyacyl-CoA:NAD+ oxidoreductase
   (Hydroxymethylphenyl)succinyl-CoA + NAD+ <=> Benzoylsuccinyl-CoA + H+ + NADH  (cytoplasm)
   Genes: BN373_RS00250 or BN373_RS11610 or BN373_RS08280
2. 4-Carboxymethyl-4-methylbut-2-en-1,4-olide methylmutase
   4-Methylmuconolactone <=> 3-Methylmuconolactone  (cytoplasm)
   Genes: WP_004223115.1
Subsystem: Toluene degradation

1. 3-Hydroxypropionyl-CoA hydro-lyase
   3-hydroxypropanoyl-CoA(4-) <=> H2O + acryloyl-CoA(4-)  (cytoplasm)
   Genes: BN373_RS00250 or BN373_RS08280 or WP_002911425.1 or BN373_RS10110
Subsystem: Carbon fixation pathways in prokaryotes

1. 8-[(1R,2R)-3-oxo-2-{(Z)-pent-2-enyl}cyclopentyl]octanoate:NADP+ 4-oxidoreductase
   8-[(1R,2R)-3-Oxo-2-{(Z)-pent-2-enyl}cyclopentyl]octanoate + NADP+ <=> 9(S),13(S)-12-Oxo-PDA + H+ + NADPH  (cytoplasm)
   Genes: WP_004179577.1
Subsystem: alpha-Linolenic acid metabolism

1. 2-Aminobut-2-enoate aminohydrolase (spontaneous)
   2-Aminobut-2-enoate + H2O <=> 2-Oxobutanoate + Ammonium  (cytoplasm)
   Genes: BN373_RS09855
Subsystem: Glycine, serine and threonine metabolism

1. 2 aminoethylphosphonate pyruvate transaminase, EC 2.6.1.37
   (2-Aminoethyl)phosphonate + Pyruvate => L-alanine + Phosphonoacetaldehyde  (cytoplasm)
   Genes: BN373_RS27260
Subsystem: Phosphonate and phosphinate metabolism

1. Acyl-CoA:1-O-alk-1-enyl-glycero-3-phosphocholine 2-O-acyltransferase
   Acyl coenzyme A + 1-Alkenylglycerophosphocholine <=> Choline plasmalogen + CoA + H+  (cytoplasm)
   Genes: WP_002922462.1
Subsystem: Ether lipid metabolism

1. biuret amidohydrolase
   Biuret + H2O <=> Allophanate + Ammonium  (cytoplasm)
   Genes: BN373_RS03400 or BN373_RS25165 or WP_004145290.1 or WP_004150006.1
2. Biuret amidohydrolase
   Biuret + H2O + H+ <=> CO2 + Ammonium + Urea  (cytoplasm)
   Genes: BN373_RS03400 or BN373_RS25165 or WP_004145290.1 or WP_004150006.1
Subsystem: Atrazine degradation

1. Benzamide diffusion extracellular to periplasm
   Benzamide [extracellular] <=> Benzamide [periplasm]
Subsystem: Transport, extracellular

1. (3S)-citryl-CoA oxaloacetate-lyase (acetyl-CoA-forming)
   (3S)-Citryl-CoA <=> Acetyl-CoA + H+ + Oxaloacetate  (cytoplasm)
   Genes: BN373_RS16100 or WP_004224090.1
Subsystem: C5-branched dibasic acid metabolism

1. Cytochrome c peroxidase, EC 1.11.1.5
   2 Ferrocytochrome C + Hydrogen peroxide + 2 H+ => 2 Ferricytochrome c + 2 H2O  (cytoplasm)
   Genes: WP_004176158.1
2. Inorganic Diphosphatase, EC 3.6.1.1
   H2O + Diphosphate => H+ + 2 phosphate  (cytoplasm)
   Genes: BN373_RS23305 or WP_002886766.1 or BN373_RS12620 or WP_002916848.1
Subsystem: Oxidative phosphorylation

1. isochorismatase, EC 3.3.2.1
   H2O + Isochorismate => 2,3-Dihydro-2,3-dihydroxybenzoate + Pyruvate  (cytoplasm)
   Genes: BN373_RS18680 or BN373_RS20540 or WP_002893884.1 or WP_016946574.1
2. 2,3-dihydro-2,3-dihydroxybenzoate dehydrogenase, EC 1.3.1.28
   2,3-Dihydro-2,3-dihydroxybenzoate + NAD+ <=> 2,3-Dihydroxybenzoate + H+ + NADH  (cytoplasm)
   Genes: BN373_RS18675
Subsystem: Biosynthesis of siderophore group nonribosomal peptides

1. 2,6-dihydroxypseudooxynicotine hydrolase
   2,6-Dihydroxypseudooxynicotine + H2O <=> 2,6-Dihydroxypyridine + 4-Methylaminobutyrate + H+  (cytoplasm)
   Genes: BN373_RS05865
2. 2,3-Dimethylmalate pyruvate-lyase
   2,3-Dimethylmalate <=> Propionate + Pyruvate  (cytoplasm)
   Genes: WP_004899570.1
Subsystem: Nicotine degradation

1. (Gibberellin-9),2-oxoglutarate:oxygen oxidoreductase (3beta-hydroxylating)
   2-Oxoglutarate + Gibberellin A9 + O2 <=> CO2 + Gibberellin A4 + Succinate  (cytoplasm)
   Genes: WP_004222915.1
2. (Gibberellin-20),2-oxoglutarate:oxygen oxidoreductase (3beta-hydroxylating)
   2-Oxoglutarate + Gibberellin 20 + O2 => CO2 + Gibberellin 1 + Succinate  (cytoplasm)
   Genes: WP_004222915.1
Subsystem: Diterpenoid biosynthesis

1. B-galactosidase (Lactulose)
   H2O + Lactulose => D-Fructose + D-Galactose  (cytoplasm)
   Genes: 1226680.3.2217_12.peg or 1226680.3.943_16.peg
Subsystem: Heparan sulfate degradation

1. glutamyl-tRNA reductase, EC 1.2.1.70
   L-Glutamyl-tRNA(Glu) + H+ + NADPH => L-Glutamate 1-semialdehyde + NADP+ + tRNA (Glu)  (cytoplasm)
   Genes: BN373_RS10695 or WP_002910404.1
2. Glutamyl-tRNA synthetase, EC 6.1.1.17
   ATP + L-glutamate + tRNA (Glu) => AMP + L-Glutamyl-tRNA(Glu) + Diphosphate  (cytoplasm)
   Genes: BN373_RS07930
Subsystem: tRNA Charging

1. Hg:NADP+ oxidoreductase
   Mercury + NADP+ <=> H+ + Hg2+ + NADPH  (cytoplasm)
   Genes: BN373_RS05740
Subsystem: Inorganic ion metabolism

1. 2-Hydroxy-6-oxo-7-methylocta-2,4-dienoate acylhydrolase
   2-Hydroxy-6-oxo-7-methylocta-2,4-dienoate + H2O <=> H+ + Isobutyrate, 2-Methylpropanoate + 2-Oxopent-4-enoate  (cytoplasm)
   Genes: BN373_RS05865
2. 2-hydroxymuconic semi-aldehyde (m-xylene)
   Acetate + H+ + 2-Oxopent-4-enoate <=> 2-Hydroxy-6-oxo-hept-2,4-dienoate + H2O  (cytoplasm)
   Genes: BN373_RS05865
Subsystem: Xylene degradation

1. Beta-Galactosidase, EC 3.2.1.23
   gibberellin A1(1-) + H2O => GA2 + D-Galactose  (cytoplasm)
   Genes: BN373_RS23350 or WP_004223054.1 or WP_004222103.1 or BN373_RS13850 or BN373_RS19985
Subsystem: Glycosphingolipid metabolism

1. Glutathione Peroxidase, EC 1.11.1.9
   5(S)-HPETE(1-) + 2 Reduced glutathione => 5(S)-HETE + Oxidized glutathione + H2O  (cytoplasm)
   Genes: BN373_RS11070 or WP_004898898.1 or WP_002901230.1
Subsystem: Arachidonic acid metabolism

1. [Protein]-L-serine epimerase
   Protein serine <=> [Protein]-D-serine  (cytoplasm)
   Genes: BN373_RS00655 or WP_002883026.1
2. ATP:protein-L-histidine N(pi)-phosphotransferase
   ATP + Protein histidine => ADP + H+ + Protein N-pros-phosphohistidine  (cytoplasm)
   Genes: WP_002913195.1 or BN373_RS08455 or BN373_RS10490 or WP_004900310.1
Subsystem: Histone phosphorylation

1. cis-2-Methyl-5-isopropylhexa-2,5-dienal dehydrogenase
   cis-2-Methyl-5-isopropylhexa-2,5-dienal + H2O + NAD+ <=> cis-2-Methyl-5-isopropylhexa-2,5-dienoic acid + 2 H+ + NADH  (cytoplasm)
   Genes: BN373_RS02855 or WP_002920570.1 or WP_002913227.1 or WP_004224920.1 or BN373_RS13015
2. trans-2-Methyl-5-isopropylhexa-2,5-dienal dehydrogenase
   H2O + NAD+ + trans-2-Methyl-5-isopropylhexa-2,5-dienal <=> 2 H+ + NADH + trans-2-Methyl-5-isopropylhexa-2,5-dienoic acid  (cytoplasm)
   Genes: WP_002920570.1 or BN373_RS02855 or WP_002913227.1 or BN373_RS13015 or WP_004224920.1
Subsystem: Limonene and pinene degradation

1. N-Methyl-2-oxoglutaramate methylamidohydrolase
   H2O + N-Methyl-2-oxoglutaramate <=> 2-Oxoglutarate + methylammonium  (cytoplasm)
   Genes: WP_004212814.1 or WP_004212622.1 or WP_004224912.1
2. Octopamine hydro-lyase (deaminating)
   p-Hydroxyphenylethanolamine <=> (4-hydroxyphenyl)acetaldehyde + Ammonium  (cytoplasm)
   Genes: BN373_RS08625 or WP_004184969.1
Subsystem: Primary amine metabolism

1. Ornithine racemase
   Ornithine <=> D-ornithinium(1+)  (cytoplasm)
   Genes: BN373_RS00250 or BN373_RS08280
Subsystem: D-Arginine and D-ornithine metabolism

1. Oxalate:CoA ligase (AMP-forming), EC 6.2.1.8
   ATP + CoA + H+ + oxalate(2-) <=> AMP + oxalyl-CoA + Diphosphate  (cytoplasm)
   Genes: WP_004174579.1 or BN373_RS05835
Subsystem: Oxalate metabolism

1. (Z)-phenylacetaldehyde-oxime hydro-lyase
   (Z)-Phenylacetaldehyde oxime <=> Benzyl cyanide + H2O  (cytoplasm)
   Genes: WP_002910887.1 or WP_004221880.1 or BN373_RS24185 or BN373_RS10405
Subsystem: Cyanoamino acid metabolism

1. phosphonoacetaldehyde hydrolase, EC 3.11.1.1
   H2O + Phosphonoacetaldehyde => Acetaldehyde + phosphate  (cytoplasm)
   Genes: BN373_RS01540 or WP_004901536.1
Subsystem: Aminophosphonate metabolism

1. (R)-Pantetheine Amidohydrolase, EC 3.5.1.92
   H2O + pantetheine => cysteaminium + (R)-Pantothenate  (cytoplasm)
   Genes: WP_004224242.1 or BN373_RS15415 or WP_004224542.1 or BN373_RS14400
2. ATP:Pantothenate 4-Phosphotransferase, EC 2.7.1.33
   N-[(R)-pantothenoyl]-L-cysteinate + ATP <=> N-((R)-4-Phosphopantothenoyl)-L-cysteine + ADP + H+  (cytoplasm)
   Genes: BN373_RS00185
Subsystem: CoA catabolism

1. RE1944, EC 2.3.1.65
   ATP + Lipoate <=> lipoyl-AMP(1-) + Diphosphate  (cytoplasm)
   Genes: BN373_RS09560 or BN373_RS22185 or BN373_RS22190
Subsystem: Lipoate metabolism

1. RE3270C
   H2O + 1-phosphatidyl-1D-myo-inositol 3-phosphate(3-) <=> 1-phosphatidyl-1D-myo-inositol(1-) + phosphate  (cytoplasm)
   Genes: WP_004140335.1
Subsystem: Phosphatidylinositol phosphate metabolism

1. Sedoheptulose 1,7-bisphosphate 1-phosphohydrolase
   H2O + Sedoheptulose 1,7-bisphosphate => phosphate + Sedoheptulose 7-phosphate  (cytoplasm)
   Genes: BN373_RS09460
Subsystem: Carbon fixation in photosynthetic organisms

1. S-Adenosyl-L-methionine:unsaturated-phospholipid methyltransferase
   S-Adenosyl-L-methionine + Phospholipid olefinic fatty acid <=> S-Adenosyl-L-homocysteine + H+ + Phospholipid methylene fatty acid  (cytoplasm)
   Genes: BN373_RS00305
Subsystem: Isoquinoline alkaloid biosynthesis

1. Alcohol Dehydrogenase Bile Acid Biosynthesis
   NAD+ + 5beta-cholestane-3alpha,7alpha,26-triol <=> H+ + NADH + 3alpha,7alpha-dihydroxy-5beta-cholestan-26-al  (cytoplasm)
   Genes: WP_004900746.1 or WP_004901183.1 or BN373_RS10870 or WP_004178400.1 or BN373_RS01725 or BN373_RS13715 or BN373_RS02520 or WP_004151585.1 or BN373_RS25315 or BN373_RS26375 or BN373_RS22975 or BN373_RS12615 or WP_004224721.1 or WP_009307654.1 or WP_004190773.1
Subsystem: Bile acid synthesis